One subsystem of SRR9205777.asm1 (Gibbons-Lab/2021_microbiome_course_data), a genome-scale metabolic model of an organism or community that the file does not name: 20 reactions and 8 genes.
The model file names no subsystems; reactions are grouped by the subsystem or pathway that their identifiers have in BiGG, VMH, KEGG or MetaCyc, so a group may be only a fragment of its pathway.

reaction | equation | compartment | EC | gene rule | PMID
DATP:cytidine 5'-phosphotransferase | Cytidine + DATP => CMP + DADP + H+ | cytosol | 2.7.1.48 | k141_66_48 | -
DATP:uridine 5'-phosphotransferase | DATP + Uridine => DADP + H+ + UMP | cytosol | 2.7.1.48 | k141_66_48 | -
DCMP deaminase | DCMP + H2O + H+ => DUMP + Ammonium | cytosol | 3.5.4.12 | k141_27_76 or k141_38_130 | -
DGTP:cytidine 5'-phosphotransferase | Cytidine + DGTP => CMP + DGDP + H+ | cytosol | 2.7.1.48 | k141_66_48 | -
DGTP:uridine 5'-phosphotransferase | DGTP + Uridine => DGDP + H+ + UMP | cytosol | 2.7.1.48 | k141_66_48 | -
Dihydropyrimidinase | 5,6-dihydrouracil + H2O => N-Carbamoyl-beta-alanine + H+ | cytosol | 3.5.2.2 | k141_27_39 | -
Beta-ureidopropionase | N-Carbamoyl-beta-alanine + H2O + 2 H+ => Beta-Alanine + CO2 + Ammonium | cytosol | 3.5.1.6 | k141_16_130 | -
DTTP:cytidine 5'-phosphotransferase | Cytidine + DTTP => CMP + DTDP + H+ | cytosol | 2.7.1.48 | k141_66_48 | -
DTTP:uridine 5'-phosphotransferase | DTTP + Uridine => DTDP + H+ + UMP | cytosol | 2.7.1.48 | k141_66_48 | -
RNTR3_2 | CTP + Reduced FMN => DCTP + FMN C17H19N4O9P + H2O | cytosol | - | k141_35_134 | -
DCTP:cytidine 5'-phosphotransferase | Cytidine + DCTP => CMP + DCDP + H+ | cytosol | 2.7.1.48 | k141_66_48 | -
DCTP:uridine 5'-phosphotransferase | DCTP + Uridine => DCDP + H+ + UMP | cytosol | 2.7.1.48 | k141_66_48 | -
RNTR4_2 | Reduced FMN + UTP => DUTP + FMN C17H19N4O9P + H2O | cytosol | - | k141_35_134 | -
DUTP:cytidine 5'-phosphotransferase | Cytidine + DUTP <=> CMP + DUDP + H+ | cytosol | 2.7.1.48 | k141_66_48 | -
DUTP:uridine 5'-phosphotransferase | DUTP + Uridine => DUDP + H+ + UMP | cytosol | 2.7.1.48 | k141_66_48 | -
UTP:cytidine 5'-phosphotransferase | Cytidine + UTP => CMP + H+ + UDP | cytosol | 2.7.1.48 | k141_66_48 | -
UTP:uridine 5'-phosphotransferase | Uridine + UTP => H+ + UDP + UMP | cytosol | 2.7.1.48 | k141_66_48 | -
ITP:cytidine 5'-phosphotransferase | Cytidine + ITP => CMP + H+ + IDP | cytosol | 2.7.1.48 | k141_65_122 or k141_66_48 | -
Pyruvate kinase(5) | H+ + IDP + Phosphoenolpyruvate => ITP + Pyruvate | cytosol | 2.7.1.40 | k141_81_30 | -
Uridine kinase (ITP:Uridine) | ITP + Uridine => H+ + IDP + UMP | cytosol | 2.7.1.48 | k141_65_122 or k141_66_48 | -

Subsystem: Pyrimidine metabolism